iCN718 strain model 400667.7: Valine, leucine and isoleucine degradation
Organism: Acinetobacter baumannii strain 400667.7
14 reactions and 25 genes.

1. Branched-chain-amino-acid transaminase
   (S)-3-Methyl-2-oxopentanoate + L-Glutamate <-> 2-Oxoglutarate + L-Isoleucine  (cytosol)
   Genes: ABAYE0577

2. ACCDH
   Butanoyl-CoA + Flavin adenine dinucleotide oxidized <-> 3-Methylbut-2-enoyl-CoA + Flavin adenine dinucleotide reduced  (cytosol)
   Genes: (ABAYE0476 or ABAYE2013) or ABAYE2288

3. HVE
   3-Hydroxyisovaleryl-CoA <-> 3-Methylbut-2-enoyl-CoA + H2O  (cytosol)

4. MCTC_1
   3-Methylbut-2-enoyl-CoA + ATP C10H12N5O13P3 + Bicarbonate -> 3-Methylglutaconyl-CoA + ADP C10H12N5O10P2 + Phosphate  (cytosol)
   Genes: ABAYE3079

5. HACDH
   H+ + (S)-Methylmalonate semialdehyde + Nicotinamide adenine dinucleotide - reduced <-> S-3-hydroxyisobutyrate + Nicotinamide adenine dinucleotide  (cytosol)
   Genes: ABAYE1411 or ABAYE2460 or ABAYE3470

6. HIBUTD
   S-3-hydroxyisobutyrate + Nicotinamide adenine dinucleotide -> H+ + Malonate semialdehyde + Nicotinamide adenine dinucleotide - reduced  (cytosol)
   Genes: ABAYE3767

7. MADH
   (S)-Methylmalonate semialdehyde + Nicotinamide adenine dinucleotide -> CO2 + Methylmalonate + Nicotinamide adenine dinucleotide - reduced  (cytosol)
   Genes: ABAYE1028 or ABAYE1460 or ABAYE2837

8. R02661
   Flavin adenine dinucleotide oxidized + Isobutyryl-CoA <-> 2-Methylprop-2-enoyl-CoA + Flavin adenine dinucleotide reduced  (cytosol)
   Genes: ABAYE0476 or ABAYE2013

9. 3-hydroxyacyl-CoA dehydratase (3-hydroxyisobutyryl-CoA) (mitochondria), EC 4.2.1.17
   2-Methylprop-2-enoyl-CoA + H2O -> (S)-3-Hydroxyisobutyryl-CoA  (cytosol)
   Genes: ABAYE0482 or ABAYE0915 or ABAYE2065 or ABAYE2290 or ABAYE2369 or ABAYE2370 or ABAYE2628 or ABAYE2852 or ABAYE3186 or ABAYE3763 or ABAYE3764

10. 2-oxoisovalerate dehydrogenase (acylating; 3-methyl-2-oxopentanoate), EC 1.3.99.3
   2-Methylbutanoyl-CoA + Flavin adenine dinucleotide oxidized <-> Trans-2-Methylbut-2-enoyl-CoA + Flavin adenine dinucleotide reduced  (cytosol)
   Genes: ABAYE0476 or ABAYE2013

11. 2 Methylprop 2 enoyl CoA  2 Methylbut 2 enoyl CoA, EC 4.2.1.17
   Trans-2-Methylbut-2-enoyl-CoA + H2O -> (S)-3-Hydroxy-2-methylbutyryl-CoA  (cytosol)
   Genes: ABAYE0482 or ABAYE0915 or ABAYE2065 or ABAYE2290 or ABAYE2369 or ABAYE2370 or ABAYE2628 or ABAYE2852 or ABAYE3186 or ABAYE3763 or ABAYE3764

12. 3 hydroxyacyl CoA dehydrogenase  2 Methylacetoacetyl CoA, EC 1.1.1.178, 1.1.1.35
   (S)-3-Hydroxy-2-methylbutyryl-CoA + Nicotinamide adenine dinucleotide <-> 2-Methyl-3-acetoacetyl-CoA + H+ + Nicotinamide adenine dinucleotide - reduced  (cytosol)
   Genes: ABAYE1411 or ABAYE2460 or ABAYE3470

13. 2-Methylacetyl-CoA thiolase, EC 2.3.1.16, 2.3.1.9
   2-Methyl-3-acetoacetyl-CoA + Coenzyme A -> Acetyl-CoA + Propanoyl-CoA  (cytosol)
   Genes: ABAYE3471

14. OOAP
   L-Alanine + (S)-Methylmalonate semialdehyde <-> L-3-Aminoisobutanoate + Pyruvate  (cytosol)
   Genes: ABAYE1295

Genes: ABAYE0482, ABAYE0915, ABAYE2065, ABAYE2290, ABAYE2369, ABAYE2370, ABAYE2628, ABAYE2852, ABAYE3186, ABAYE3763, ABAYE3764, ABAYE1411, ABAYE2460, ABAYE3470, ABAYE0577, ABAYE3767, ABAYE0476, ABAYE2013, ABAYE2288, ABAYE1028, ABAYE1460, ABAYE2837, ABAYE3471, ABAYE1295, ABAYE3079